One subsystem of Gut microbiome atlas model msp_0419, a genome-scale metabolic model of Bifidobacterium bifidum (metagenomic species pangenome msp_0419): 5 reactions.
The model file names no subsystems; reactions are grouped by the subsystem or pathway that their identifiers have in BiGG, VMH, KEGG or MetaCyc, so a group may be only a fragment of its pathway.

1. Chloroacetic acid halidohydrolase, EC 3.8.1.2, 3.8.1.3
   H2O + Chloroacetic acid ⇌ H+ + Cl- + Glycolate  (cytosol)

2. 1,3,4,6-Tetrachloro-1,4-cyclohexadiene chlorohydrolase, EC 3.8.1.5
   H2O + 1,3,4,6-Tetrachloro-1,4-cyclohexadiene ⇌ H+ + Cl- + 2,4,5-Trichloro-2,5-cyclohexadiene-1-ol  (cytosol)

3. rxn03671, EC 3.8.1.5
   H2O + 2,4,5-Trichloro-2,5-cyclohexadiene-1-ol ⇌ H+ + Cl- + 2,5-Dichloro-2,5-cyclohexadiene-1,4-diol  (cytosol)

4. beta-hexachlorocyclohexane halidohydrolase, EC 3.8.1.5
   H2O + beta-BHC ⇌ H+ + Cl- + beta-2,3,4,5,6-Pentachlorocyclohexanol  (cytosol)

5. beta-2,3,4,5,6-Pentachlorocyclohexanol halidohydrolase, EC 3.8.1.5
   H2O + beta-2,3,4,5,6-Pentachlorocyclohexanol ⇌ H+ + Cl- + beta-2,3,5,6-Tetrachloro-1,4-cyclohexanediol  (cytosol)

Subsystem: Chlorocyclohexane and chlorobenzene degradation